Glutathione metabolism - Sphingomonas sp. LK11
KEGG pathway splk00480
Organism: Sphingomonas sp. LK11 (Prokaryotes > Bacteria > Alphaproteobacteria > Sphingomonas)
Derived from the reference map by orthology, which does not show that the pathway is active here.
Class: Metabolism > Metabolism of other amino acids

Glutathione biosynthesis, glutamate => glutathione (module M00118, complete in this genome):
Step 1: L-Glutamate => gamma-L-Glutamyl-L-cysteine. ATP + L-Glutamate + L-Cysteine <=> ADP + Orthophosphate + gamma-L-Glutamyl-L-cysteine (R00894, EC 6.3.2.2). Catalysed by glutamate---cysteine ligase: AV944_17205.
Step 2: gamma-L-Glutamyl-L-cysteine => Glutathione. ATP + gamma-L-Glutamyl-L-cysteine + Glycine <=> ADP + Orthophosphate + Glutathione (R00497, EC 6.3.2.3). Catalysed by glutathione synthase: AV944_15305.

Further reactions:
  NADPH + Glutathione disulfide => NADP+ + Glutathione. 2 Glutathione + NADP+ <=> Glutathione disulfide + NADPH + H+ (R00115, EC 1.8.1.7). Catalysed by glutathione reductase (NADPH): AV944_15970.
  Glutathione => Glutathione disulfide. Hydrogen peroxide + 2 Glutathione <=> Glutathione disulfide + 2 H2O (R00274, EC 1.11.1.9). Catalysed by glutathione peroxidase: AV944_12175.
  Glutathione => Cys-Gly + L-Glutamate. Glutathione + H2O <=> Cys-Gly + L-Glutamate (R00494, EC 3.4.19.13). Catalysed by gamma-glutamyltranspeptidase / glutathione hydrolase: AV944_16745.
  Cys-Gly => Glycine + L-Cysteine. Cys-Gly + H2O <=> L-Cysteine + Glycine (R00899, EC 3.4.11.1). Catalysed by leucyl aminopeptidase: AV944_12750, AV944_11410.
  Glutathione + L-Amino acid => (5-L-Glutamyl)-L-amino acid + Cys-Gly. Glutathione + L-Amino acid <=> Cys-Gly + (5-L-Glutamyl)-L-amino acid (R01262, EC 2.3.2.2). Catalysed by gamma-glutamyltranspeptidase / glutathione hydrolase: AV944_16745.
  RX + Glutathione => R-S-Glutathione. RX + Glutathione <=> Halide + R-S-Glutathione (R03522, EC 2.5.1.18). Catalysed by glutathione S-transferase: AV944_03120, AV944_12580, AV944_06535, AV944_15975, AV944_03965, AV944_07510, AV944_12110.
  R-S-Glutathione => R-S-Cysteinylglycine + L-Glutamate. R-S-Glutathione + H2O <=> R-S-Cysteinylglycine + L-Glutamate (R03916, EC 2.3.2.2). Catalysed by gamma-glutamyltranspeptidase / glutathione hydrolase: AV944_16745.
  R-S-Cysteinylglycine => S-Substituted L-cysteine + Glycine. R-S-Cysteinylglycine + H2O <=> S-Substituted L-cysteine + Glycine (R04951, EC 3.4.11.1). Catalysed by leucyl aminopeptidase: AV944_12750, AV944_11410.
  Glutathione => Glutathione disulfide. 2 Glutathione + ROOH <=> Glutathione disulfide + H2O + ROH (R12578, EC 1.11.1.27). Catalysed by glutaredoxin/glutathione-dependent peroxiredoxin: AV944_12630.
  NADP+ => NADPH. Isocitrate + NADP+ <=> 2-Oxoglutarate + CO2 + NADPH + H+ (R00267, EC 1.1.1.42). Catalysed by isocitrate dehydrogenase: AV944_08170.
  NADP+ => NADPH. 6-Phospho-D-gluconate + NADP+ <=> D-Ribulose 5-phosphate + CO2 + NADPH + H+ (R01528, EC 1.1.1.44). Catalysed by 6-phosphogluconate dehydrogenase: AV944_14840.
  NADP+ => NADPH. beta-D-Glucose 6-phosphate + NADP+ <=> D-Glucono-1,5-lactone 6-phosphate + NADPH + H+ (R02736, EC 1.1.1.363, 1.1.1.49). Catalysed by glucose-6-phosphate 1-dehydrogenase: AV944_12230.
  L-Ornithine => Putrescine. L-Ornithine <=> Putrescine + CO2 (R00670, EC 4.1.1.17). Catalysed by ornithine decarboxylase: AV944_13780.

Modules complete in this genome:
  Glutathione biosynthesis, glutamate => glutathione (M00118)
